bg11-EX_photon_e:127.48-EX_fe2_e:6.61eminus05-EX_fe3_e:6.02eminus05-wt_24h_30Context_Model (extrevaro/e-merlin): Valine, leucine, and isoleucine metabolism
Organism: an organism or community that the file does not name
17 reactions and 13 genes.
The model file names no subsystems; reactions are grouped by the subsystem or pathway that their identifiers have in BiGG, VMH, KEGG or MetaCyc, so a group may be only a fragment of its pathway.

- H+ + 2 Pyruvate => CO2 + (S)-2-Acetolactate in the cytosol. Acetolactate synthase (EC 2.2.1.6), encoded by SGL_RS09105 and SGL_RS09150 and SGL_RS13860.
- H+ + NADPH + (S)-2-Acetolactate => NADP+ + (R)-2,3-Dihydroxy-3-methylbutanoate in the cytosol. Ketol-acid reductoisomerase (2,3-dihydroxy-3-methylbutanoate) (EC 1.1.1.383, 1.1.1.86), encoded by SGL_RS17215.
- (R)-2,3-Dihydroxy-3-methylbutanoate => H2O + 3-Methyl-2-oxobutanoate in the cytosol. Dihydroxy-acid dehydratase (2,3-dihydroxy-3-methylbutanoate) (EC 4.2.1.9), encoded by SGL_RS18015.
- H2O + Acetyl-CoA + 3-Methyl-2-oxobutanoate => H+ + CoA + 3-Carboxy-3-hydroxy-4-methylpentanoate in the cytosol. 2-isopropylmalate synthase (EC 2.3.3.13), encoded by SGL_RS11140 or SGL_RS12850.
- H2O + 2-Isopropylmaleate <=> 3-Carboxy-3-hydroxy-4-methylpentanoate in the cytosol. 2-isopropylmalate hydratase (EC 4.2.1.33), encoded by SGL_RS10800 and SGL_RS17620.
- 2-Oxoglutarate + L-Valine <=> L-Glutamate + 3-Methyl-2-oxobutanoate in the cytosol. Valine transaminase (EC 2.6.1.42, 2.6.1.6), encoded by SGL_RS16510.
- 2-Oxoglutarate + L-Isoleucine <=> L-Glutamate + (S)-3-Methyl-2-oxopentanoate in the cytosol. Isoleucine transaminase (EC 2.6.1.42), encoded by SGL_RS16510.
- L-Glutamate + 4-Methyl-2-oxopentanoate => 2-Oxoglutarate + L-Leucine in the cytosol. Leucine transaminase (irreversible) (EC 2.6.1.42, 2.6.1.6, 2.6.1.67), encoded by SGL_RS16510.
- 2-Oxoglutarate + L-Leucine <=> L-Glutamate + 4-Methyl-2-oxopentanoate in the cytosol. Leucine transaminase (EC 2.6.1.42, 2.6.1.6, 2.6.1.67), encoded by SGL_RS16510.
- NAD+ + 3-Hydroxy-2-methylpropanoate => H+ + NADH + (S)-Methylmalonate semialdehyde in the cytosol. 3-hydroxyisobutyrate dehydrogenase (EC 1.1.1.35), encoded by SGL_RS13640.
- NAD+ + 3-Carboxy-2-hydroxy-4-methylpentanoate => H+ + NADH + 3-Carboxy-4-methyl-2-oxopentanoate in the cytosol. 3-isopropylmalate dehydrogenase (EC 1.1.1.85), encoded by SGL_RS09375.
- H+ + 3-Carboxy-4-methyl-2-oxopentanoate => CO2 + 4-Methyl-2-oxopentanoate in the cytosol. 2-Oxo-4-methyl-3-carboxypentanoate decarboxylation (EC 1.1.1.85), no gene assigned.
- 3-Carboxy-2-hydroxy-4-methylpentanoate <=> H2O + 2-Isopropylmaleate in the cytosol. 3-isopropylmalate dehydratase (EC 4.2.1.33), encoded by SGL_RS10800 and SGL_RS17620.
- L-Threonine => Ammonium + 2-Oxobutanoate in the cytosol. L-threonine deaminase (EC 4.3.1.19), encoded by SGL_RS06140.
- H+ + Pyruvate + 2-Oxobutanoate => CO2 + (S)-2-Aceto-2-hydroxybutanoate in the cytosol. 2-aceto-2-hydroxybutanoate synthase (EC 2.2.1.6), encoded by SGL_RS09105 and SGL_RS09150 and SGL_RS13860.
- H+ + NADPH + (S)-2-Aceto-2-hydroxybutanoate => NADP+ + (R)-2,3-Dihydroxy-3-methylpentanoate in the cytosol. Ketol-acid reductoisomerase (2-Acetolactate) (EC 1.1.1.86), encoded by SGL_RS17215.
- (R)-2,3-Dihydroxy-3-methylpentanoate => H2O + (S)-3-Methyl-2-oxopentanoate in the cytosol. Dihydroxy-acid dehydratase (2,3-dihydroxy-3-methylpentanoate) (EC 4.2.1.9), encoded by SGL_RS18015.